Butanoate metabolism in Roseobacter litoralis (strain ATCC 49566 / DSM 6996 / JCM 21268 / NBRC 15278 / OCh 149)
Subsystem of Path2Models BMID000000141120, a genome-scale metabolic model of Roseobacter litoralis (strain ATCC 49566 / DSM 6996 / JCM 21268 / NBRC 15278 / OCh 149). It holds 25 reactions and 51 genes.
The model assigns no subsystems; reactions are grouped by the KEGG pathway of their KEGG reaction, so a group may be only a fragment of its pathway. Arrows are two-way because the pipeline did not curate directions.

1. (S)-3-Hydroxybutanoyl-CoA hydro-lyase (MNXR1863_i), EC 4.2.1.-, 4.2.1.116, 4.2.1.17, 4.2.1.55
   H2O + crotonoyl-CoA(4-) ⇌ (S)-3-hydroxybutanoyl-CoA(4-)  (intracellular)
   Genes: RLO149_c004640 or RLO149_c044580 or MetaCyc_GJEH_2425_MONOMER or MetaCyc_GJEH_2951_MONOMER or MetaCyc_GJEH_4268_MONOMER or MetaCyc_GJEH_4426_MONOMER
   KEGG R03026

2. (S)-3-Hydroxybutanoyl-CoA:NAD+ oxidoreductase (MNXR2899_i), EC 1.1.1.157, 1.1.1.211, 1.1.1.35
   H(+) + NADH(2-) + acetoacetyl-CoA(4-) ⇌ (S)-3-hydroxybutanoyl-CoA(4-) + NAD(+)  (intracellular)
   Genes: RLO149_c004640 or RLO149_c034010
   KEGG R01975

3. (S)-3-Hydroxybutanoyl-CoA 3-epimerase (MNXR6494_i), EC 5.1.2.3
   (R)-3-hydroxybutanoyl-CoA(4-) ⇌ (S)-3-hydroxybutanoyl-CoA(4-)  (intracellular)
   Genes: RLO149_c004640
   KEGG R03276

4. (S)-3-Hydroxybutanoyl-CoA:NADP+ oxidoreductase (MNXR5688_i), EC 1.1.1.157, 1.1.1.35
   H(+) + acetoacetyl-CoA(4-) + NADPH ⇌ (S)-3-hydroxybutanoyl-CoA(4-) + NADP(+)  (intracellular)
   Genes: RLO149_c034010 or RLO149_c004640
   KEGG R01976

5. Succinate-semialdehyde:NADP+ oxidoreductase (MNXR4910_i), EC 1.2.1.16, 1.2.1.79
   2 H(+) + succinate(2-) + NADPH ⇌ 4-oxobutanoate + H2O + NADP(+)  (intracellular)
   Genes: RLO149_c001300 or RLO149_c001380 or MetaCyc_GJEH_1507_MONOMER or MetaCyc_GJEH_130_MONOMER or MetaCyc_GJEH_138_MONOMER
   KEGG R00714

6. (R)-3-Hydroxybutanoyl-CoA:NADP+ oxidoreductase (MNXR11014_i), EC 1.1.1.36
   H(+) + acetoacetyl-CoA(4-) + NADPH ⇌ (R)-3-hydroxybutanoyl-CoA(4-) + NADP(+)  (intracellular)
   Genes: RLO149_c027530
   KEGG R01977

7. (3R)-3-Hydroxybutanoyl-CoA hydro-lyase (MNXR154_i), EC 1.1.1.36, 4.2.1.55
   H2O + crotonoyl-CoA(4-) ⇌ (R)-3-hydroxybutanoyl-CoA(4-)  (intracellular)
   Genes: RLO149_c044580
   KEGG R03027

8. R04254 (MNXR36007_i), EC 2.3.1.-
   CoA + poly(3-hydroxybutyrate) ⇌ (R)-3-hydroxybutanoyl-CoA(4-)  (intracellular)
   Genes: RLO149_c009850
   KEGG R04254

9. R03545 (MNXR5472_i), EC 1.1.1.-
   H(+) + butanal + NADPH ⇌ butan-1-ol + NADP(+)  (intracellular)
   KEGG R03545

10. R03544 (MNXR15352_i), EC 1.1.1.-
   H(+) + NADH(2-) + butanal ⇌ butan-1-ol + NAD(+)  (intracellular)
   KEGG R03544

11. (R)-3-Hydroxybutanoate:NAD+ oxidoreductase (MNXR943_i), EC 1.1.1.30
   (R)-3-hydroxybutanoate + NAD(+) ⇌ H(+) + NADH(2-) + acetoacetate  (intracellular)
   Genes: RLO149_c018140 or MetaCyc_GJEH_2523_MONOMER or MetaCyc_GJEH_1802_MONOMER or MetaCyc_GJEH_3831_MONOMER
   KEGG R01361

12. (S)-3-hydroxy-3-methylglutaryl-CoA acetoacetate-lyase (acetyl-CoA-forming) (MNXR2984_i), EC 4.1.3.4
   acetoacetate + acetyl-CoA(4-) ⇌ (3S)-3-hydroxy-3-methylglutaryl-CoA(5-)  (intracellular)
   Genes: RLO149_c025120 or MetaCyc_GJEH_2496_MONOMER
   KEGG R01360

13. succinyl-CoA:acetoacetate CoA-transferase (MNXR3946_i), EC 2.8.3.5
   acetoacetate + succinyl-CoA(5-) ⇌ acetoacetyl-CoA(4-) + succinate(2-)  (intracellular)
   Genes: RLO149_c012660 or RLO149_c012680
   KEGG R00410

14. Acetyl-CoA:acetyl-CoA C-acetyltransferase (MNXR341_i), EC 2.3.1.16, 2.3.1.9
   CoA + acetoacetyl-CoA(4-) ⇌ 2 acetyl-CoA(4-)  (intracellular)
   Genes: RLO149_c004660 or RLO149_c027520 or RLO149_c039150 or RLO149_c044530
   KEGG R00238

15. Acetyl-CoA:formate C-acetyltransferase (MNXR4175_i), EC 1.97.1.4, 2.3.1.54
   CoA + pyruvate ⇌ acetyl-CoA(4-) + formate  (intracellular)
   Genes: RLO149_c007920 or RLO149_c014180 or RLO149_c014190 or RLO149_c014200 or RLO149_c014350 or RLO149_c031040 or RLO149_c032410 or RLO149_c032620 or RLO149_c032630 or RLO149_c032640
   KEGG R00212

16. pyruvate:ferredoxin 2-oxidoreductase (CoA-acetylating) (MNXR56605_i), EC 1.2.7.-, 1.2.7.1
   H(+) + CO(2) + reduced ferredoxin + acetyl-CoA(4-) ⇌ CoA + oxidized ferredoxin + pyruvate  (intracellular)
   Genes: RLO149_c007920 or RLO149_c014180 or RLO149_c014190 or RLO149_c014200 or RLO149_c014350 or RLO149_c031040 or RLO149_c032410 or RLO149_c032620 or RLO149_c032630 or RLO149_c032640
   KEGG R01196

17. 4-aminobutyrate transaminase (pyruvate dependent) (MNXR22781_i), EC 2.6.1.-, 2.6.1.96
   4-oxobutanoate + L-alanine zwitterion ⇌ 4-aminobutanoate + pyruvate  (intracellular)
   Genes: RLO149_c021610
   KEGG R10178

18. 4-aminobutanoate:2-oxoglutarate aminotransferase (MNXR30569_i), EC 2.6.1.19
   4-oxobutanoate + L-glutamate ⇌ 4-aminobutanoate + 2-oxoglutarate  (intracellular)
   Genes: RLO149_c021610 or MetaCyc_GJEH_3020_MONOMER
   KEGG R01648

19. pyruvate:pyruvate acetaldehydetransferase (decarboxylating) (MNXR392_i), EC 2.2.1.6, 4.1.3.18
   H(+) + 2 pyruvate ⇌ CO(2) + 2-acetyllactate  (intracellular)
   Genes: RLO149_c001140 or RLO149_c016270 or RLO149_c016280 or RLO149_c030380 or MetaCyc_GJEH_114_MONOMER or MetaCyc_GJEH_1615_MONOMER or MetaCyc_GJEH_1616_MONOMER
   KEGG R00006, R00226

20. Butanoyl-CoA:acetate CoA-transferase (MNXR980_i), EC 2.8.3.8
   acetyl-CoA(4-) + butyrate ⇌ butanoyl-CoA + acetate  (intracellular)
   Genes: MetaCyc_GJEH_1257_MONOMER
   KEGG R01179

21. butanoyl-CoA:phosphate butanoyltransferase (MNXR5821_i), EC 2.3.1.19
   CoA + butanoyl phosphate(2-) ⇌ butanoyl-CoA + phosphate  (intracellular)
   KEGG R01174

22. Succinate-semialdehyde:NAD+ oxidoreductase (MNXR4909_i), EC 1.2.1.16, 1.2.1.24
   2 H(+) + NADH(2-) + succinate(2-) ⇌ 4-oxobutanoate + H2O + NAD(+)  (intracellular)
   Genes: RLO149_c001300 or RLO149_c001380
   KEGG R00713

23. Succinate:ubiquinone oxidoreductase (MNXR35686_i), EC 1.3.5.1
   succinate(2-) + Ubiquinone ⇌ Ubiquinol + fumarate(2-)  (intracellular)
   Genes: RLO149_c030780 or RLO149_c030800 or RLO149_c030810 or RLO149_c030820
   KEGG R02164

24. Maleate cis-trans-isomerase (MNXR3385_i), EC 5.2.1.1
   fumarate(2-) ⇌ maleate(2-)  (intracellular)
   Genes: RLO149_c026680
   KEGG R01087

25. ATP:butanoate 1-phosphotransferase (MNXR6040_i), EC 2.7.2.7
   ATP + butyrate ⇌ butanoyl phosphate(2-) + ADP  (intracellular)
   KEGG R01688

Genes: RLO149_c004640, RLO149_c034010, RLO149_c044580, MetaCyc_GJEH_2425_MONOMER, MetaCyc_GJEH_2951_MONOMER, MetaCyc_GJEH_4268_MONOMER, MetaCyc_GJEH_4426_MONOMER, RLO149_c004660, RLO149_c027520, RLO149_c039150, RLO149_c044530, RLO149_c025120, MetaCyc_GJEH_2496_MONOMER, RLO149_c018140, MetaCyc_GJEH_2523_MONOMER, MetaCyc_GJEH_1802_MONOMER, MetaCyc_GJEH_3831_MONOMER, RLO149_c012660, RLO149_c012680, RLO149_c001300, RLO149_c001380, MetaCyc_GJEH_1507_MONOMER, MetaCyc_GJEH_130_MONOMER, MetaCyc_GJEH_138_MONOMER, RLO149_c021610, RLO149_c001140, RLO149_c016270, RLO149_c016280, RLO149_c030380, MetaCyc_GJEH_114_MONOMER, MetaCyc_GJEH_1615_MONOMER, MetaCyc_GJEH_1616_MONOMER, RLO149_c027530, RLO149_c009850, RLO149_c026680, MetaCyc_GJEH_3020_MONOMER, RLO149_c007920, RLO149_c014180, RLO149_c014190, RLO149_c014200, RLO149_c014350, RLO149_c031040, RLO149_c032410, RLO149_c032620, RLO149_c032630, RLO149_c032640, RLO149_c030780, RLO149_c030800, RLO149_c030810, RLO149_c030820, MetaCyc_GJEH_1257_MONOMER